Glycerolipid metabolism in Phocaeicola vulgatus
Subsystem of 821.4651 (emmamglass/PATHGENN), a genome-scale metabolic model of Phocaeicola vulgatus. It holds 5 reactions and 13 genes.
The model file names no subsystems; reactions are grouped by the subsystem or pathway that their identifiers have in BiGG, VMH, KEGG or MetaCyc, so a group may be only a fragment of its pathway.
The model names genes by KEGG entries, such as bvu:BVU_0357. These are probably homologs, not this organism's own genes.

1. ATP:glycerol 3-phosphotransferase (rxn00615_c), EC 2.7.1.30
   Glycerol + ATP <=> Glycerol-3-phosphate + ADP + H+  (cytosol)
   Genes: bvu:BVU_0357

2. Phosphatidylglycerol:Membrane-Derived-Oligosaccharide-D-Glucose Glycerophosphotransferase (rxn06850_c), EC 2.7.8.20
   Diglucosyl-diacylglycerol + Phosphatidylglycerol <=> Glycerophosphoglycoglycerolipid + 1,2-Diacyl-sn-glycerol  (cytosol)
   Genes: cohn:KCTCHS21_57100 or pcx:LPB68_13495

3. ATP:1,2-diacylglycerol 3-phosphotransferase (rxn06139_c), EC 2.7.1.107
   ATP + 1,2-Diacyl-sn-glycerol <=> ADP + 1,2-diacyl-sn-glycerol 3-phosphate + H+  (cytosol)
   Genes: bvu:BVU_2760 or bcel:BcellWH2_04290 or bfb:VU15_10480

4. UDPglucose:1,2-diacylglycerol 3-D-glucosyltransferase (rxn06219_c), EC 2.4.1.157, 2.4.1.336
   UDP-glucose + 1,2-Diacyl-sn-glycerol <=> Glcbeta1->3acyl2Gro + UDP  (cytosol)
   Genes: sli:Slin_3861 or ocy:OSSY52_22400 or pser:ABRG53_2383

5. Digalactosyl-diacylglycerol galactohydrolase (rxn15469_c), EC 3.2.1.22
   2,3-Di-O-acyl-1-O-(6-O-alpha-D-galactosyl-beta-D-galactosyl)-D- glycerol + H2O <=> MGDG + alpha-D-Galactose  (cytosol)
   Genes: orh:Ornrh_1411 or bvu:BVU_0736 or dori:FH5T_01990 or bvu:BVU_0746

Genes: bvu:BVU_2760, bcel:BcellWH2_04290, bfb:VU15_10480, bvu:BVU_0357, cohn:KCTCHS21_57100, pcx:LPB68_13495, orh:Ornrh_1411, bvu:BVU_0736, dori:FH5T_01990, bvu:BVU_0746, sli:Slin_3861, ocy:OSSY52_22400, pser:ABRG53_2383